imm904_new (hongzhonglu/Unified_Yeast_GEMs_Database): Cofactor and Prosthetic Group Biosynthesis
Organism: Saccharomyces cerevisiae S288C
56 reactions and 41 genes.
The model file names no subsystems; reactions are grouped by the subsystem or pathway that their identifiers have in BiGG, VMH, KEGG or MetaCyc, so a group may be only a fragment of its pathway.

1. 4 amino 4 deoxychorismate synthase, EC 2.6.1.85
   chorismate + L Glutamine => 4 amino 4 deoxychorismate + L Glutamate  (cytosol)
   Genes: ABZ1 [YNR033W]

2. 4 aminobenzoate synthase, EC 4.1.3.38
   4 amino 4 deoxychorismate => 4 Aminobenzoate + H + Pyruvate  (cytosol)
   Genes: ABZ2 [YMR289W]

3. dihydrofolate synthase, EC 6.3.2.12, 6.3.2.17
   ATP + Dihydropteroate + L Glutamate => ADP + 7 8 Dihydrofolate + H + Phosphate  (cytosol)

4. gamma glutamylcysteine synthetase, EC 6.3.2.2
   ATP + L Cysteine + L Glutamate => ADP + gamma L Glutamyl L cysteine + H + Phosphate  (cytosol)
   Genes: GSH1 [YJL101C]

5. glutathione synthetase, EC 6.3.2.3
   ATP + gamma L Glutamyl L cysteine + Glycine => ADP + Reduced glutathione + H + Phosphate  (cytosol)
   Genes: GSH2 [YOL049W]

6. Glutamyl tRNA synthetase, EC 6.1.1, 6.1.1.17, 6.1.1.24
   ATP + L Glutamate + tRNA Glu R => AMP + L Glutamyl tRNA Glu + Diphosphate  (cytosol)
   Genes: GUS1 [YGL245W]

7. O Phospho 4 hydroxy L threonine2 oxoglutarate aminotransferase, EC 2.6.1.52
   L Glutamate + 2 Oxo 3 hydroxy 4 phosphobutanoate <=> 2 Oxoglutarate + O Phospho 4 hydroxy L threonine  (cytosol)
   Genes: SER1 [YOR184W]

8. 4 Hydroxy L threonine synthase, EC 4.2.3, 4.2.3.1
   H2O + O Phospho 4 hydroxy L threonine => 4 Hydroxy L threonine + Phosphate  (cytosol)
   Genes: THR4 [YCR053W]

9. adenosylmethionine 8 amino 7 oxononanoate transaminase, EC 2.6.1.62
   8 Amino 7 oxononanoate + S Adenosyl L methionine <=> S Adenosyl 4 methylthio 2 oxobutanoate + 7 8 Diaminononanoate  (cytosol)
   Genes: BIO3 [YNR058W]

10. Chorismate pyruvate lyase, EC 4.1.3.40
   chorismate => 4 Hydroxybenzoate + Pyruvate  (cytosol)

11. 3 4 Dihydroxy 2 butanone 4 phosphate synthase, EC 4.1.99.12
   D Ribulose 5 phosphate => 3 4 dihydroxy 2 butanone 4 phosphate + Formate + H  (cytosol)
   Genes: RIB3 [YDR487C]

12. riboflavin synthase, EC 2.5.1.78, 2.5.1.9
   4 1 D Ribitylamino 5 aminouracil + 3 4 dihydroxy 2 butanone 4 phosphate => 6 7 Dimethyl 8 1 D ribityl lumazine + 2 H2O + Phosphate  (cytosol)
   Genes: RIB4 [YOL143C]

13. riboflavin synthase, EC 2.5.1.9
   2 6 7 Dimethyl 8 1 D ribityl lumazine => 4 1 D Ribitylamino 5 aminouracil + Riboflavin  (cytosol)
   Genes: RIB5 [YBR256C]

14. riboflavin kinase, EC 2.7.1.26
   ATP + Riboflavin => ADP + FMN + H  (cytosol)
   Genes: FMN1 [YDR236C]

15. FMN adenylyltransferase, EC 2.7.7.2
   ATP + FMN + H => Flavin adenine dinucleotide oxidized + Diphosphate  (cytosol)
   Genes: FAD1 [YDL045C]

16. FMN reductase, EC 1.5.1.-, 1.5.1.36, 1.5.1.39
   FMN + H + Nicotinamide adenine dinucleotide reduced => Reduced FMN + Nicotinamide adenine dinucleotide  (cytosol)
   Genes: LOT6 [YLR011W]

17. FMN reductase, EC 1.5.1.-, 1.5.1.38, 1.5.1.39
   FMN + H + Nicotinamide adenine dinucleotide phosphate reduced => Reduced FMN + Nicotinamide adenine dinucleotide phosphate  (cytosol)
   Genes: LOT6 [YLR011W]

18. GTP cyclohydrolase I, EC 3.5.4.16
   GTP + H2O => 2 Amino 4 hydroxy 6 erythro 1 2 3 trihydroxypropyl dihydropteridine triphosphate + Formate + H  (cytosol)
   Genes: FOL2 [YGR267C]

19. Dihydroneopterin triphosphate pyrophosphatase, EC 3.6.1.67
   2 Amino 4 hydroxy 6 erythro 1 2 3 trihydroxypropyl dihydropteridine triphosphate + H2O => Dihydroneopterin monophosphate + H + Diphosphate  (cytosol)

20. Dihydroneopterin monophosphate dephosphorylase, EC 3.6.1, 3.6.1.-
   Dihydroneopterin monophosphate + H2O => Dihydroneopterin + Phosphate  (cytosol)
   Genes: GET3 [YDL100C]

21. hydroxyethylthiazole kinase, EC 2.7.1.50
   4 Methyl 5 2 hydroxyethyl thiazole + ATP => 4 Methyl 5 2 phosphoethyl thiazole + ADP + H  (cytosol)
   Genes: THI6 [YPL214C]

22. thiamine phosphate diphosphorylase, EC 2.5.1.3
   2 Methyl 4 amino 5 hydroxymethylpyrimidine diphosphate + 4 Methyl 5 2 phosphoethyl thiazole + H => Diphosphate + Thiamin monophosphate  (cytosol)
   Genes: THI6 [YPL214C]

23. hydroxymethylpyrimidine kinase ATP, EC 2.7.1.49
   4 Amino 5 hydroxymethyl 2 methylpyrimidine + ATP => 4 Amino 2 methyl 5 phosphomethylpyrimidine + ADP + H  (cytosol)
   Genes: THI20 [YOL055C] or THI21 [YPL258C] or THI22 [YPR121W]

24. phosphomethylpyrimidine kinase, EC 2.7.4.7
   4 Amino 2 methyl 5 phosphomethylpyrimidine + ATP => 2 Methyl 4 amino 5 hydroxymethylpyrimidine diphosphate + ADP  (cytosol)
   Genes: THI20 [YOL055C] or THI21 [YPL258C]

25. isopentenyl diphosphate D isomerase, EC 5.3.3.2
   Isopentenyl diphosphate <=> Dimethylallyl diphosphate  (cytosol)
   Genes: IDI1 [YPL117C]

26. dimethylallyltranstransferase, EC 2.5.1.1
   Dimethylallyl diphosphate + Isopentenyl diphosphate => Geranyl diphosphate + Diphosphate  (cytosol)
   Genes: ERG20 [YJL167W]

27. geranyltranstransferase, EC 2.5.1.10
   Geranyl diphosphate + Isopentenyl diphosphate => Farnesyl diphosphate + Diphosphate  (cytosol)
   Genes: ERG20 [YJL167W]

28. 3 methyl 2 oxobutanoate hydroxymethyltransferase, EC 2.1.2.11
   3 Methyl 2 oxobutanoate + H2O + 5 10 Methylenetetrahydrofolate => 2 Dehydropantoate + 5 6 7 8 Tetrahydrofolate  (cytosol)
   Genes: ECM31 [YBR176W]

29. 2 dehydropantoate 2 reductase, EC 1.1.1.169
   2 Dehydropantoate + H + Nicotinamide adenine dinucleotide phosphate reduced => Nicotinamide adenine dinucleotide phosphate + R Pantoate  (cytosol)
   Genes: PAN5 [YHR063C]

30. pantothenate synthase, EC 6.3.2.1
   beta Alanine + ATP + R Pantoate => AMP + H + R Pantothenate + Diphosphate  (cytosol)
   Genes: PAN6 [YIL145C]

31. pantothenate kinase, EC 2.7.1.33
   ATP + R Pantothenate => D 4 Phosphopantothenate + ADP + H  (cytosol)
   Genes: CAB1 [YDR531W]

32. phosphopantothenate cysteine ligase, EC 6.3.2.5
   D 4 Phosphopantothenate + CTP + L Cysteine => N R 4 Phosphopantothenoyl L cysteine + CMP + H + Diphosphate  (cytosol)

33. phosphopantothenoylcysteine decarboxylase, EC 4.1.1.36
   N R 4 Phosphopantothenoyl L cysteine + H => CO2 + Pantetheine 4 phosphate  (cytosol)

34. pantetheine phosphate adenylyltransferase, EC 2.7.7.3
   ATP + H + Pantetheine 4 phosphate => Dephospho CoA + Diphosphate  (cytosol)

35. dephospho CoA kinase, EC 2.7.1.24
   ATP + Dephospho CoA => ADP + Coenzyme A + H  (cytosol)

36. NAD kinase, EC 2.7.1.23
   ATP + Nicotinamide adenine dinucleotide => ADP + H + Nicotinamide adenine dinucleotide phosphate  (cytosol)
   Genes: UTR1 [YJR049C] or YEF1 [YEL041W] or POS5 [YPL188W]

37. NAD nucleosidase, EC 3.2.2.5, 3.2.2.6, 3.5.1.-
   H2O + Nicotinamide adenine dinucleotide => ADPribose + H + Nicotinamide  (cytosol)

38. NADP phosphatase, EC 3.1.3.-, 3.1.3.1, 3.1.3.2
   H2O + Nicotinamide adenine dinucleotide phosphate => Nicotinamide adenine dinucleotide + Phosphate  (cytosol)

39. NAD synthase nh3, EC 6.3.1.5, 6.3.5.1
   ATP + Deamino NAD + Ammonium => AMP + H + Nicotinamide adenine dinucleotide + Diphosphate  (cytosol)
   Genes: QNS1 [YHR074W]

40. pyrimidine phosphatase, EC 3.1.3.-, 3.1.3.104
   5 Amino 6 5 phosphoribitylamino uracil + H2O => 4 1 D Ribitylamino 5 aminouracil + Phosphate  (cytosol)

41. porphobilinogen synthase, EC 4.2.1.24
   2 5 Amino 4 oxopentanoate => 2 H2O + H + Porphobilinogen  (cytosol)
   Genes: HEM2 [YGL040C]

42. hydroxymethylbilane synthase, EC 2.5.1.61, 4.3.1.8
   H2O + 4 Porphobilinogen => Hydroxymethylbilane + 4 Ammonium  (cytosol)
   Genes: HEM3 [YDL205C]

43. uroporphyrinogen III synthase, EC 4.2.1.75
   Hydroxymethylbilane => H2O + Uroporphyrinogen III  (cytosol)
   Genes: HEM4 [YOR278W]

44. uroporphyrinogen methyltransferase, EC 2.1.1.107
   2 S Adenosyl L methionine + Uroporphyrinogen III => 2 S Adenosyl L homocysteine + dihydrosirohydrochlorin + H  (cytosol)
   Genes: MET1 [YKR069W]

45. uroporphyrinogen decarboxylase uroporphyrinogen III, EC 4.1.1.37
   4 H + Uroporphyrinogen III => 4 CO2 + Coproporphyrinogen III  (cytosol)
   Genes: HEM12 [YDR047W]

46. coproporphyrinogen oxidase O2 required, EC 1.3.3.3
   Coproporphyrinogen III + 2 H + O2 => 2 CO2 + 2 H2O + Protoporphyrinogen IX  (cytosol)
   Genes: HEM13 [YDR044W]

47. pyridoxal kinase, EC 2.7.1.35
   ATP + Pyridoxal => ADP + H + Pyridoxal 5 phosphate  (cytosol)

48. pyridoxine kinase, EC 2.7.1.35
   ATP + Pyridoxine => ADP + H + Pyridoxine 5 phosphate  (cytosol)

49. quinolinate synthase, EC 2.5.1.72
   Dihydroxyacetone phosphate + Iminoaspartate => 2 H2O + Phosphate + Quinolinate  (cytosol)

50. nicotinate nucleotide diphosphorylase carboxylating, EC 2.4.2.19
   2 H + 5 Phospho alpha D ribose 1 diphosphate + Quinolinate => CO2 + Nicotinate D ribonucleotide + Diphosphate  (cytosol)
   Genes: BNA6 [YFR047C]

51. ribosylnicotinamide kinase, EC 2.7.1.22
   ATP + N Ribosylnicotinamide => ADP + H + NMN  (cytosol)
   Genes: NRK1 [YNL129W]

52. nicotinamide nucleotide adenylyltransferase, EC 2.7.7.1, 2.7.7.18
   ATP + H + NMN => Nicotinamide adenine dinucleotide + Diphosphate  (cytosol)
   Genes: NMA2 [YGR010W]

53. sirohydrochlorin ferrochetalase, EC 4.99.1.4
   Fe2 + sirohydrochlorin => 3 H + Siroheme  (cytosol)
   Genes: MET8 [YBR213W]

54. hypothetical enyme, EC 3.1.3.74
   H2O + Pyridoxamine 5 phosphate => Phosphate + Pyridoxamine  (cytosol)

55. pyridoxamine kinase, EC 2.7.1.35
   ATP + Pyridoxamine => ADP + H + Pyridoxamine 5 phosphate  (cytosol)

56. pyridoxamine 5 phosphate oxidase, EC 1.4.3.5
   H2O + O2 + Pyridoxamine 5 phosphate => Hydrogen peroxide + Ammonium + Pyridoxal 5 phosphate  (cytosol)
   Genes: PDX3 [YBR035C]